Cardiolipin Biosynthesis CL(i-12:0/i-22:0/a-21:0/i-18:0) (SMP0054378, PW055286)

Organism: Homo sapiens
Category: Disease

Summary:
Cardiolipin (CL) is an important component of the inner mitochondrial membrane where it constitutes about 20% of the total lipid composition. It is essential for the optimal function of numerous enzymes that are involved in mitochondrial energy metabolism. (Wikipedia) Cardiolipin biosynthesis occurs mainly in the mitochondria, but there also exists an alternative synthesis route for CDP-diacylglycerol that takes place in the endoplasmic reticulum. This second route may supplement this pathway. All membrane-localized enzymes are coloured dark green in the image. First, dihydroxyacetone phosphate (or glycerone phosphate) from glycolysis is used by the cytosolic enzyme glycerol-3-phosphate dehydrogenase [NAD(+)] to synthesize sn-glycerol 3-phosphate. Second, the mitochondrial outer membrane enzyme glycerol-3-phosphate acyltransferase esterifies an acyl-group to the sn-1 position of sn-glycerol 3-phosphate to form 1-acyl-sn-glycerol 3-phosphate (lysophosphatidic acid or LPA). Third, the enzyme 1-acyl-sn-glycerol-3-phosphate acyltransferase converts LPA into phosphatidic acid (PA or 1,2-diacyl-sn-glycerol 3-phosphate) by esterifying an acyl-group to the sn-2 position of the glycerol backbone. PA is then transferred to the inner mitochondrial membrane to continue cardiolipin synthesis. Fourth, magnesium-dependent phosphatidate cytidylyltransferase catalyzes the conversion of PA into CDP-diacylglycerol. Fifth, CDP-diacylglycerol--glycerol-3-phosphate 3-phosphatidyltransferase synthesizes phosphatidylglycerophosphate (PGP). Sixth, phosphatidylglycerophosphatase and protein-tyrosine phosphatase dephosphorylates PGP to form phosphatidylglycerol (PG). Last, cardiolipin synthase catalyzes the synthesis of cardiolipin by transferring a phosphatidyl group from a second CDP-diacylglycerol to PG. It requires a divalent metal cation cofactor. Newly synthesized cardiolipins undergo remodeling, a process carried out by the enzyme tafazzin. A mutated tafazzin gene disrupts this post-synthetic remodeling and causes Barth syndrome (BTHS), an X-linked human disease (PMID: 16973164). BTHS patients seem to lack acyl specificity and consequently, many potential cardiolipin species can exist (PMID: 16226238).

Proteins:
Phosphatidate cytidylyltransferase 2 (CDS2, O95674); Cardiolipin synthase (CRLS1, Q9UJA2); CDP-diacylglycerol--glycerol-3-phosphate 3-phosphatidyltransferase, mitochondrial (PGS1, Q32NB8); Glycerol-3-phosphate acyltransferase 1, mitochondrial (GPAM, Q9HCL2); Glycerol-3-phosphate dehydrogenase [NAD(+)], cytoplasmic (GPD1, P21695); Phosphatidylglycerophosphatase and protein-tyrosine phosphatase 1 (PTPMT1, Q8WUK0); 1-acyl-sn-glycerol-3-phosphate acyltransferase epsilon (AGPAT5, Q9NUQ2)

Metabolites:
CDP-DG(a-21:0/i-18:0); CDP-DG(i-12:0/i-22:0); CL(i-12:0/i-22:0/a-21:0/i-18:0); Coenzyme A; Cytidine monophosphate; Cytidine triphosphate; Dihydroxyacetone phosphate; Glycerol 3-phosphate; Hydrogen Ion; Isodocosanoyl-CoA; Isododecanoyl-CoA; LPA(i-12:0/0:0); NAD; NADH; PA(i-12:0/i-22:0); PG(i-12:0/i-22:0); PGP(i-12:0/i-22:0); Phosphate; Pyrophosphate; Water

Reactions and transport:
1. NADH + Dihydroxyacetone phosphate + Hydrogen Ion => NAD + Glycerol 3-phosphate; catalyst: Glycerol-3-phosphate dehydrogenase [NAD(+)], cytoplasmic (GPD1)
2. Isododecanoyl-CoA + Glycerol 3-phosphate => Coenzyme A + LPA(i-12:0/0:0); catalyst: Glycerol-3-phosphate acyltransferase 1, mitochondrial (GPAM)
3. LPA(i-12:0/0:0) + Isodocosanoyl-CoA => Coenzyme A + PA(i-12:0/i-22:0); catalyst: 1-acyl-sn-glycerol-3-phosphate acyltransferase epsilon (AGPAT5)
4. PA(i-12:0/i-22:0) + Cytidine triphosphate => CDP-DG(i-12:0/i-22:0) + Pyrophosphate; catalyst: Phosphatidate cytidylyltransferase 2 (CDS2); EC 2.7.7.41
5. CDP-DG(i-12:0/i-22:0) + Glycerol 3-phosphate => Cytidine monophosphate + PGP(i-12:0/i-22:0); catalyst: CDP-diacylglycerol--glycerol-3-phosphate 3-phosphatidyltransferase, mitochondrial (PGS1); EC 2.7.8.5
6. Water + PGP(i-12:0/i-22:0) => PG(i-12:0/i-22:0) + Phosphate; catalyst: Phosphatidylglycerophosphatase and protein-tyrosine phosphatase 1 (PTPMT1)
7. PG(i-12:0/i-22:0) + CDP-DG(a-21:0/i-18:0) => Cytidine monophosphate + CL(i-12:0/i-22:0/a-21:0/i-18:0); catalyst: Cardiolipin synthase (CRLS1)

Linked pathways:
Glycolysis via Dihydroxyacetone phosphate

References:
PMID 16678169, PMID 21173190, PMID 22409430, PMID 18238778, PMID 16460752, PMID 24549054, PMID 7772607, PMID 14702039, PMID 17974005